Two-component system - Cedecea neteri M006
KEGG pathway cem02020
Organism: Cedecea neteri M006 (Prokaryotes > Bacteria > Enterobacteria > Cedecea)
Genes are placed on KEGG's reference pathway by orthology. The organism may not use every step.
Class: Environmental Information Processing > Signal transduction

## Interactions and regulation (reference wiring, genes placed by orthology)
  Key: -> activation, -| inhibition, => induced expression, =| repressed expression, --- binding, -+- dissociation, ..> indirect effect, -/- lost interaction, ... state change.
  Orthophosphate is linked to phoR (relation type not given)
  phoR -> LH23_10050 [phoB] (phosphorylation)
  LH23_10050 [phoB] => LH23_09990 [ALP]
  Nitrate/Nitrite is linked to LH23_18560 [narX] and LH23_22435 [narQ] (relation type not given)
  LH23_18560 [narX] -> LH23_18565 [narL] (phosphorylation)
  LH23_18565 [narL] =| LH23_07305 [frdA]; LH23_07300 [frdB]; LH23_07295 [frdC]; LH23_07290 [frdD]
  LH23_18565 [narL] => narZ; narH; LH23_18540 [narJ]; narI; LH23_10550 [fdnG]/LH23_10555 [fdnG]; LH23_10545 [fdnH]; LH23_10540 [fdnI]
  LH23_22435 [narQ] -> LH23_22440 [narP]; LH23_18565 [narL] (phosphorylation)
  LH23_22440 [narP] => LH23_10550 [fdnG]/LH23_10555 [fdnG]; LH23_10545 [fdnH]; LH23_10540 [fdnI]
  Magnesium cation is linked to LH23_13965 [phoQ] (relation type not given)
  LH23_13965 [phoQ] -> LH23_13970 [phoP] (phosphorylation)
  LH23_13970 [phoP] => LH23_14440 [phoN]
  Polymyxin B is linked to LH23_13965 [phoQ] (relation type not given)
  Potassium cation is linked to envZ (relation type not given)
  envZ -> ompR (phosphorylation)
  ompR => LH23_21415 [ompC]; LH23_12855 [ompF]
  D-Glucose 6-phosphate is linked to LH23_02585 [uhpC] (relation type not given)
  LH23_02585 [uhpC] -> LH23_02590 [uhpB]
  LH23_02590 [uhpB] -> LH23_02595 [uhpA] (phosphorylation)
  LH23_02595 [uhpA] => uhpT
  LH23_15230 [rstB] -> LH23_15240 [rstA] (phosphorylation)
  cpxA -> LH23_05690 [cpxR] (phosphorylation)
  LH23_05690 [cpxR] => LH23_09245 [degP]; LH23_07905 [mzrA]
  LH23_07905 [mzrA] -> envZ
  D-Glucose is linked to the complex of LH23_21430 [rcsC] + rcsF (relation type not given)
  the complex of LH23_21430 [rcsC] + rcsF -> LH23_21420 [rcsD] (phosphorylation)
  LH23_21420 [rcsD] -> the complex of rcsA + LH23_10900 [rcsB]/LH23_21425 [rcsB] (phosphorylation)
  LH23_19660 [sdiA] -> sirA
  LH23_00830 [csrA] => LH23_01170 [barA]
  LH23_01170 [barA] -> sirA (phosphorylation)
  Fe3+ is linked to LH23_02870 [basS] (relation type not given)
  LH23_02870 [basS] -> LH23_02865 [basR] (phosphorylation)
  LH23_02865 [basR] => LH23_15415 [arnB]
  Copper is linked to LH23_16895 [cusS]/LH23_17095 [cusS] (relation type not given)
  LH23_16895 [cusS]/LH23_17095 [cusS] -> LH23_16890 [cusR]/LH23_17100 [cusR] (phosphorylation)
  LH23_16890 [cusR]/LH23_17100 [cusR] => LH23_11315 [cusC]; LH23_11310 [cusF]; LH23_11320 [cusB]; LH23_11325 [cusA]
  LH23_20825 [baeS] -> LH23_20830 [baeR] (phosphorylation)
  LH23_20830 [baeR] => LH23_20820 [mdtD]; LH23_22445 [acrD]
  LH23_20830 [baeR] =| LH23_16880 [mdtA]/LH23_20805 [mdtA]; LH23_16885 [mdtB]/LH23_20810 [mdtB]; LH23_20815 [mdtC]
  LH23_10885 [evgS]/LH23_10895 [evgS] -> LH23_10880 [evgA] (phosphorylation)
  L-Noradrenaline/L-Adrenaline -> LH23_02180 [qseC]
  LH23_02180 [qseC] -> LH23_02175 [qseB] (phosphorylation)
  LH23_02175 [qseB] => LH23_11130 [fliC]/LH23_11135 [fliC]/LH23_19725 [fliC]; fliA/LH23_11165 [fliA]; LH23_11170 [motA]/LH23_19510 [motA]; LH23_19520 [flhD]; LH23_19515 [flhC]
  Potassium cation -> LH23_11605 [kdpD]
  LH23_11605 [kdpD] -> LH23_11600 [kdpE] (phosphorylation)
  LH23_11600 [kdpE] => LH23_11620 [kdpA]; LH23_11615 [kdpB]
  Ubiquinone/Menaquinone/2-Demethylmenaquinone -| LH23_03020 [arcB]
  LH23_03020 [arcB] -> LH23_08620 [arcA] (phosphorylation)
  LH23_09260 [glnD] -> LH23_23360 [glnB]
  LH23_23360 [glnB] -> glnL
  glnL -> glnG (phosphorylation)
  glnG => glnA
  Nitrogen is linked to glnL (relation type not given)
  L-Noradrenaline/L-Adrenaline is linked to LH23_02180 [qseC] (relation type not given)
  LH23_02180 [qseC] -> LH23_00040 [glrK]/LH23_23375 [glrK] (indirect effect)
  LH23_00040 [glrK]/LH23_23375 [glrK] -> the complex of LH23_00030 [glrR]/LH23_23365 [glrR] + LH23_02970 [rpoN] (phosphorylation)
  the complex of LH23_19500 [cheA] + LH23_08100 [aer] group (LH23_08100 [aer], LH23_02275 [tsr], LH23_07770 [tsr], LH23_07855 [tsr], LH23_17615 [tsr], LH23_19465 [tar], LH23_20240 [tar], LH23_16060 [trg], LH23_17815 [trg], LH23_19460 [tap], LH23_01500 [mcp], LH23_04955 [mcp], LH23_08260 [mcp], LH23_14145 [mcp], LH23_18580 [mcp], LH23_20310 [mcp], LH23_22840 [mcp]) + LH23_19495 [cheW] -> LH23_19445 [cheY]; LH23_19450 [cheB]; LH23_05165 [cheV] (phosphorylation)
  LH23_19450 [cheB] -| LH23_08100 [aer] group (demethylation)
  LH23_19455 [cheR] -> LH23_08100 [aer] group (methylation)
  Citrate is linked to LH23_08110 [dpiB] (relation type not given)
  LH23_08110 [dpiB] -> dpiA (phosphorylation)
  dpiA => LH23_08125 [citC]; LH23_08130 [citD]; LH23_08135 [citE]; LH23_08140 [citF]; LH23_08145 [citX]; LH23_08150 [citG]
  Fumarate is linked to LH23_09840 [dcuS] (relation type not given)
  LH23_09840 [dcuS] -> LH23_09835 [dcuR] (phosphorylation)
  Pyruvate -> LH23_15495 [btsS]
  LH23_15495 [btsS] -> LH23_15500 [btsR] (phosphorylation)
  LH23_15500 [btsR] => LH23_15515 [btsT]
  Pyruvate -> LH23_22160 [pyrS]
  LH23_22160 [pyrS] -> LH23_22165 [pyrR] (phosphorylation)
  LH23_22165 [pyrR] => LH23_04860 [oxlT]
  LH23_11040 [flgM]/LH23_13595 [flgM] -| fliA/LH23_11165 [fliA]

## Genes
  phoR (LH23_10055): phosphate regulon sensor protein [K07636; EC 2.7.13.3]
  LH23_10050: transcriptional regulator PhoB [K07657]
  LH23_09990: alkaline phosphatase [K01077; EC 3.1.3.1]
  LH23_05200: phosphate ABC transporter substrate-binding protein [K02040]
  LH23_13965: sensor protein PhoQ [K07637; EC 2.7.13.3]
  LH23_13970: transcriptional regulator [K07660]
  LH23_14440: acid phosphatase [K09474; EC 3.1.3.2]
  envZ (LH23_03825): osmolarity sensor protein [K07638; EC 2.7.13.3]
  ompR (LH23_03830): osmolarity response regulator [K07659]
  LH23_21415: membrane protein [K09475]
  LH23_12855: porin [K09476]
  cpxA (LH23_05685): two-component sensor protein [K07640; EC 2.7.13.3]
  LH23_05690: transcriptional regulator [K07662]
  LH23_07905: Modulator protein MzrA [K25864]
  LH23_15230: sensor protein RstB [K07639; EC 2.7.13.3]
  LH23_15240: transcriptional regulator [K07661]
  LH23_09245: serine endoprotease [K04771; EC 3.4.21.107]
  LH23_20825: histidine kinase [K07642; EC 2.7.13.3]
  LH23_20830: transcriptional regulator [K07664]
  LH23_16880: cobalt transporter [K07799]
  LH23_20805: multidrug transporter [K07799]
  LH23_16885: acriflavine resistance protein B [K07788]
  LH23_20810: multidrug transporter [K07788]
  LH23_20815: multidrug transporter [K07789]
  LH23_20820: transporter [K18326]
  LH23_22445: multidrug transporter [K18324]
  LH23_02870: sensor protein BasS/PmrB [K07643; EC 2.7.13.3]
  LH23_02865: XRE family transcriptional regulator [K07771]
  LH23_15415: UDP-4-amino-4-deoxy-L-arabinose-oxoglutarate aminotransferase [K07806; EC 2.6.1.87]
  LH23_16895: histidine kinase [K07644; EC 2.7.13.3]
  LH23_17095: histidine kinase [K07644; EC 2.7.13.3]
  LH23_16890: transcriptional regulator [K07665]
  LH23_17100: transcriptional regulator [K07665]
  LH23_11315: heavy metal RND transporter [K07796]
  LH23_11310: hypothetical protein [K07810]
  LH23_11320: cobalt transporter [K07798]
  LH23_11325: cation transporter [K07787]
  LH23_03175: TMAO/DMSO reductase [K07147; EC 1.8.-.-]
  LH23_03180: sulfite oxidase subunit YedZ [K17247]
  LH23_02180: sensor protein QseC [K07645; EC 2.7.13.3]
  LH23_02175: transcriptional regulator [K07666]
  LH23_19520: transcriptional regulator [K02403]
  LH23_19515: transcriptional regulator [K02402]
  LH23_11130: flagellin [K02406]
  LH23_11135: flagellin [K02406]
  LH23_19725: flagellin [K02406]
  LH23_11165: flagellar biosynthesis sigma factor [K02405]
  fliA (LH23_19695): flagellar biosynthesis sigma factor [K02405]
  LH23_11170: flagellar motor protein MotA [K02556]
  LH23_19510: flagellar motor protein MotA [K02556]
  LH23_11605: sensor protein KdpD [K07646; EC 2.7.13.3]
  LH23_11600: transcriptional regulator [K07667]
  LH23_11620: potassium-transporting ATPase subunit A [K01546]
  LH23_11615: potassium-transporting ATPase subunit B [K01547; EC 7.2.2.6]
  LH23_03020: aerobic respiration control sensor protein ArcB [K07648; EC 2.7.13.3]
  LH23_08620: TorR family transcriptional regulator [K07773]
  dnaA (LH23_04695): chromosomal replication initiation protein [K02313]
  LH23_09745: AMP-dependent synthetase [K03367; EC 6.1.1.13]
  LH23_09750: cytochrome C552 [K03739]
  LH23_09740: cytochrome C550 [K14188; EC 6.1.1.13]
  LH23_09760: DltD [K03740]
  LH23_03995: outer membrane receptor protein [K19611]
  LH23_10430: outer membrane receptor protein [K19611]
  LH23_08110: histidine kinase [K07700; EC 2.7.13.3]
  dpiA (LH23_08105): two-component response regulator DpiA [K07702]
  LH23_08125: citrate (pro-3S)-lyase [K01910; EC 6.2.1.22]
  LH23_08130: citrate lyase subunit gamma [K01646]
  LH23_08135: citrate lyase subunit beta [K01644; EC 4.1.3.34]
  LH23_08140: citrate lyase subunit alpha [K01643; EC 2.8.3.10]
  LH23_08145: apo-citrate lyase phosphoribosyl-dephospho-CoA transferase [K05964; EC 2.7.7.61]
  LH23_08150: 2-(5'-triphosphoribosyl)-3'-dephospho CoA synthase [K05966; EC 2.4.2.52]
  LH23_09840: histidine kinase [K07701; EC 2.7.13.3]
  LH23_09835: transcriptional regulator [K07703]
  LH23_17065: NAD-dependent malic enzyme [K00027; EC 1.1.1.38]
  LH23_15495: histidine kinase [K27882; EC 2.7.13.3]
  LH23_15500: two-component response-regulatory protein YehT [K27883]
  LH23_15515: carbon starvation protein A [K23676]
  LH23_22160: membrane protein [K27884; EC 2.7.13.3]
  LH23_22165: LytTR family transcriptional regulator [K27885]
  LH23_04860: membrane protein [K08177]
  LH23_18560: nitrate/nitrite sensor protein NarX [K07673; EC 2.7.13.3]
  LH23_18565: transcriptional regulator NarL [K07684]
  LH23_22435: nitrate/nitrite sensor protein NarQ [K07674; EC 2.7.13.3]
  LH23_22440: transcriptional regulator NarP [K07685]
  narZ (LH23_18550): nitrate reductase [K00370; EC 1.7.5.1, 1.7.99.-]
  narH (LH23_18545): nitrate reductase [K00371; EC 1.7.5.1, 1.7.99.-]
  narI (LH23_18535): nitrate reductase [K00374; EC 1.7.5.1, 1.7.99.-]
  LH23_18540: nitrate reductase [K00373]
  LH23_10550: formate dehydrogenase [K08348; EC 1.17.5.3]
  LH23_10555: sulfate ABC transporter substrate-binding protein [K08348; EC 1.17.5.3]
  LH23_10545: formate dehydrogenase [K08349]
  LH23_10540: formate dehydrogenase [K08350]
  LH23_07305: fumarate reductase [K00244; EC 1.3.5.1]
  LH23_07300: fumarate reductase [K00245; EC 1.3.5.1]
  LH23_07295: fumarate reductase [K00246]
  LH23_07290: fumarate reductase [K00247]
  LH23_02585: regulatory protein UhpC [K07783]
  LH23_02590: histidine kinase [K07675; EC 2.7.13.3]
  LH23_02595: transcriptional regulator [K07686]
  uhpT (LH23_02580): sugar phosphate antiporter [K07784]
  rcsF (LH23_09410): membrane protein [K06080]
  LH23_21430: histidine kinase [K07677; EC 2.7.13.3]
  LH23_21420: phosphotransfer intermediate protein in two-component regulatory system with RcsBC [K07676; EC 2.7.13.3]
  rcsA (LH23_19850): capsule biosynthesis protein CapA [K07781]
  LH23_10900: LuxR family transcriptional regulator [K07687]
  LH23_21425: transcriptional regulator [K07687]
  LH23_01170: histidine kinase [K07678; EC 2.7.13.3]
  sirA (LH23_19650): response regulator [K07689]
  LH23_19660: LuxR family transcriptional regulator [K07782]
  LH23_00830: carbon storage regulator [K03563]
  LH23_10885: histidine kinase [K07679; EC 2.7.13.3]
  LH23_10895: hypothetical protein [K07679; EC 2.7.13.3]
  LH23_10880: LuxR family transcriptional regulator [K07690]
  LH23_02295: fimbriae Z protein [K07688]
  LH23_19470: Spore coat protein U [K27078]
  LH23_19485: Spore coat U domain-containing protein [K27078]
  LH23_09710: molecular chaperone FimC [K07346]
  LH23_19480: pilus assembly protein PapD [K07346]
  LH23_09715: fimbrial protein [K07347]
  LH23_10645: pilin outer membrane usher protein SafC [K07347]
  LH23_19475: fimbrial protein [K07347]
  LH23_09260: protein-PII uridylyltransferase [K00990; EC 2.7.7.59]
  LH23_23360: nitrogen regulatory protein P-II 1 [K04751]
  glnL (LH23_05425): nitrogen regulation protein NR(II) [K07708; EC 2.7.13.3]
  glnG (LH23_05420): nitrogen regulation protein NR(I) [K07712]
  glnA (LH23_05430): glutamine synthetase [K01915; EC 6.3.1.2]
  LH23_04785: C4-dicarboxylate transporter [K11103]
  LH23_02970: RNA polymerase factor sigma-54 [K03092]
  LH23_00040: histidine kinase [K07711; EC 2.7.13.3]
  LH23_23375: histidine kinase [K07711; EC 2.7.13.3]
  LH23_00030: response regulator GlrR [K07715]
  LH23_23365: response regulator GlrR [K07715]
  LH23_19455: chemotaxis protein CheR [K00575; EC 2.1.1.80]
  LH23_01500: chemotaxis protein [K03406]
  LH23_04955: chemotaxis protein [K03406]
  LH23_08260: chemotaxis protein [K03406]
  LH23_14145: chemotaxis protein [K03406]
  LH23_18580: chemotaxis protein [K03406]
  LH23_20310: chemotaxis protein [K03406]
  LH23_22840: chemotaxis protein [K03406]
  LH23_02275: chemotaxis protein [K05874]
  LH23_07770: chemotaxis protein [K05874]
  LH23_07855: chemotaxis protein [K05874]
  LH23_17615: chemotaxis protein [K05874]
  LH23_19465: chemotaxis protein [K05875]
  LH23_20240: chemotaxis protein [K05875]
  LH23_16060: chemotaxis protein [K05876]
  LH23_17815: Tar [K05876]
  LH23_19460: methyl-accepting protein IV [K05877]
  LH23_08100: aerotaxis receptor Aer [K03776]
  LH23_19495: chemotaxis protein CheW [K03408]
  LH23_19500: chemotaxis protein CheA [K03407; EC 2.7.13.3]
  LH23_19445: chemotaxis protein CheY [K03413]
  LH23_19450: chemotaxis protein [K03412; EC 3.1.1.61, 3.5.1.44]
  LH23_05165: chemotaxis protein CheV [K03415]
  artP (LH23_11430): arginine transporter ATP-binding subunit [K10004; EC 7.4.2.1]
  LH23_11435: amino acid ABC transporter permease [K10002]
  LH23_11440: amino acid ABC transporter permease [K10003]
  LH23_11445: amino acid transporter [K10001]
  LH23_03615: Crp/Fnr family transcriptional regulator [K10914]
  LH23_18060: enoyl-CoA hydratase [K13816]
  LH23_17610: glutaminase [K01425; EC 3.5.1.2]
  LH23_11705: cytochrome d terminal oxidase subunit 1 [K00425; EC 7.1.1.7]
  LH23_16595: cytochrome D ubiquinol oxidase subunit I [K00425; EC 7.1.1.7]
  LH23_11710: cytochrome d ubiquinol oxidase subunit 2 [K00426; EC 7.1.1.7]
  LH23_16590: ubiquinol oxidase subunit II [K00426; EC 7.1.1.7]
  LH23_02220: membrane protein [K12340]
  LH23_20755: polysaccharide export protein Wza [K01991]
  LH23_20750: protein tyrosine phosphatase [K25307; EC 3.1.3.48]
  LH23_20745: tyrosine protein kinase [K16692; EC 2.7.10.3]
  LH23_06020: UDP-N-acetylglucosamine 2-epimerase [K01791; EC 5.1.3.14]
  wecC (LH23_06025): UDP-N-acetyl-D-mannosamine dehydrogenase [K02472; EC 1.1.1.336]
  LH23_11865: acyl-CoA thioesterase [K01051; EC 3.1.1.11]
  LH23_04225: RNA polymerase sigma factor FecI [K23514]
  LH23_04230: iron dicitrate transport regulator FecR [K07165]
  LH23_11040: flagellar biosynthesis anti-sigma factor FlgM [K02398]
  LH23_13595: Negative regulator of flagellin synthesis [K02398]
